# Microbial metabolism in diverse environments - Peribacillus butanolivorans (part 2 of 2)
KEGG pathway pbut01120
Organism: Peribacillus butanolivorans (Prokaryotes > Bacteria > Bacilli > Peribacillus)
Projected from a reference pathway through KEGG orthologs, so not all of it need apply to this organism.

Further reactions:
Thiosulfate <=> Tetrathionate. 2 Thiosulfate + Decylubiquinone <=> Tetrathionate + Decylubiquinol (R07177, EC 1.8.5.2). Catalysed by thiosulfate dehydrogenase (quinone) large subunit: DTO10_14960.
Acetaldehyde <=> Acetate. Acetaldehyde + NAD+ + H2O <=> Acetate + NADH + H+ (R00710, EC 1.2.1.3). Catalysed by aldehyde dehydrogenase (NAD+): DTO10_00655, DTO10_17450, DTO10_19140.
Acetate <=> Acetyl-CoA. ATP + Acetate + CoA <=> ADP + Acetyl-CoA + Orthophosphate (R00229, EC 6.2.1.13). Catalysed by acetate---CoA ligase (ADP-forming): DTO10_26755.
Glycolate <=> Glyoxylate. Glycolate + NADP+ <=> Glyoxylate + NADPH + H+ (R00465, EC 1.1.1.79). Catalysed by glyoxylate/hydroxypyruvate/2-ketogluconate reductase: DTO10_21965.
Glycolate <=> Glyoxylate. Glycolate + Oxygen <=> Glyoxylate + Hydrogen peroxide (R00475, EC 1.1.3.15). Catalysed by glycolate dehydrogenase FAD-linked subunit: glcD (DTO10_04875), DTO10_22650; glycolate dehydrogenase iron-sulfur subunit: DTO10_04870, DTO10_22645.
Glycolate <=> Glyoxylate. Glycolate + Acceptor <=> Glyoxylate + Reduced acceptor (R00476, EC 1.1.99.14). Catalysed by glycolate dehydrogenase FAD-linked subunit: glcD, DTO10_22650; glycolate dehydrogenase iron-sulfur subunit: DTO10_04870, DTO10_22645.
Glycolate <=> Glyoxylate. Glycolate + NAD+ <=> Glyoxylate + NADH + H+ (R00717, EC 1.1.1.26). Catalysed by glyoxylate reductase: DTO10_18965.
Succinate <=> Succinyl-CoA. Succinyl-CoA + Acetate <=> Acetyl-CoA + Succinate (R10343, EC 2.8.3.18). Catalysed by succinyl-CoA:acetate CoA-transferase: DTO10_14375.
Fumarate + Acetoacetate <=> 4-Fumarylacetoacetate. Acetoacetate + Fumarate <=> 4-Fumarylacetoacetate + H2O (R01364, EC 3.7.1.2). Catalysed by fumarylacetoacetase: fahA (DTO10_17990).
Pyruvate <=> Phosphoenolpyruvate. ATP + Pyruvate <=> ADP + Phosphoenolpyruvate (R00200, EC 2.7.1.40). Catalysed by pyruvate kinase: pyk (DTO10_05070).
Phosphonoacetaldehyde <=> Acetaldehyde. Phosphonoacetaldehyde + H2O <=> Acetaldehyde + Orthophosphate (R00747, EC 3.11.1.1). Catalysed by phosphonoacetaldehyde hydrolase: DTO10_23540.
Pyruvate <=> Acetyl-CoA. Pyruvate + CoA + NAD+ <=> Acetyl-CoA + CO2 + NADH + H+ (R00209, EC 1.2.1.104). Catalysed by pyruvate dehydrogenase E1 component subunit alpha: pdhA (DTO10_19705); pyruvate dehydrogenase E1 component subunit beta: DTO10_19710; dihydrolipoyl dehydrogenase: lpdA (DTO10_02925), lpdA (DTO10_17775), lpdA (DTO10_19720), lpdA (DTO10_25295), lpdA (DTO10_26155); pyruvate dehydrogenase E2 component (dihydrolipoyllysine-residue acetyltransferase): DTO10_19715, DTO10_25300.
Succinate semialdehyde <=> Succinate. Succinate semialdehyde + NAD+ + H2O <=> Succinate + NADH + H+ (R00713, EC 1.2.1.16). Catalysed by succinate-semialdehyde dehydrogenase / glutarate-semialdehyde dehydrogenase: DTO10_14385.
Succinate semialdehyde <=> Succinate. Succinate semialdehyde + NADP+ + H2O <=> Succinate + NADPH + H+ (R00714, EC 1.2.1.16, 1.2.1.79). Catalysed by succinate-semialdehyde dehydrogenase / glutarate-semialdehyde dehydrogenase: DTO10_14385.
(S)-3-Hydroxybutanoyl-CoA <=> Acetoacetyl-CoA. (S)-3-Hydroxybutanoyl-CoA + NADP+ <=> Acetoacetyl-CoA + NADPH + H+ (R01976, EC 1.1.1.157). Catalysed by 3-hydroxybutyryl-CoA dehydrogenase: DTO10_10915, DTO10_17455, DTO10_17605, DTO10_19400, DTO10_22130, DTO10_22135.
Adipyl-CoA <=> 5-Carboxy-2-pentenoyl-CoA. Adipyl-CoA + FAD <=> 5-Carboxy-2-pentenoyl-CoA + FADH2 (R06943, EC 1.3.99.-). Catalysed by acyl-CoA dehydrogenase: DTO10_22175, DTO10_24085, DTO10_24230.
L-Glutamate <=> L-Glutamine. 2 L-Glutamate + NADP+ <=> L-Glutamine + 2-Oxoglutarate + NADPH + H+ (R00114, EC 1.4.1.13). Catalysed by glutamate synthase (NADPH) large chain: DTO10_08395, DTO10_15220; glutamate synthase (NADPH) small chain: DTO10_08390.
L-Glutamate <=> 2-Oxoglutarate. L-Glutamate + NAD+ + H2O <=> 2-Oxoglutarate + Ammonia + NADH + H+ (R00243, EC 1.4.1.2). Catalysed by glutamate dehydrogenase: DTO10_02445, DTO10_06005, DTO10_22895.
2-Oxoglutarate <=> Succinyl-CoA. 2-Oxoglutarate + CoA + NAD+ <=> Succinyl-CoA + CO2 + NADH + H+ (R08549, EC 1.2.1.105). Catalysed by 2-oxoglutarate dehydrogenase E1 component: sucA (DTO10_01180); dihydrolipoyl dehydrogenase: lpdA; 2-oxoglutarate dehydrogenase E2 component (dihydrolipoamide succinyltransferase): DTO10_01175.
L-Glutamyl-tRNA(Glu) <=> (S)-4-Amino-5-oxopentanoate. L-Glutamyl-tRNA(Glu) + NADPH + H+ <=> (S)-4-Amino-5-oxopentanoate + tRNA(Glu) + NADP+ (R04109, EC 1.2.1.70). Catalysed by glutamyl-tRNA reductase: DTO10_04515.
(S)-4-Amino-5-oxopentanoate <=> 5-Aminolevulinate. 5-Aminolevulinate <=> (S)-4-Amino-5-oxopentanoate (R02272, EC 5.4.3.8). Catalysed by glutamate-1-semialdehyde 2,1-aminomutase: hemL (DTO10_04490), DTO10_15225.
5-Aminolevulinate <=> Porphobilinogen. 2 5-Aminolevulinate <=> Porphobilinogen + 2 H2O (R00036, EC 4.2.1.24). Catalysed by porphobilinogen synthase: DTO10_04495.
Porphobilinogen <=> Hydroxymethylbilane. 4 Porphobilinogen + H2O <=> Hydroxymethylbilane + 4 Ammonia (R00084, EC 2.5.1.61). Catalysed by hydroxymethylbilane synthase: DTO10_04505.
Hydroxymethylbilane <=> Uroporphyrinogen III. Hydroxymethylbilane <=> Uroporphyrinogen III + H2O (R03165, EC 4.2.1.75). Catalysed by uroporphyrinogen-III synthase: DTO10_04500, DTO10_05565; uroporphyrinogen III methyltransferase / synthase: cobA (DTO10_05560).
Uroporphyrinogen III <=> Precorrin 2. 2 S-Adenosyl-L-methionine + Uroporphyrinogen III <=> 2 S-Adenosyl-L-homocysteine + Precorrin 2 (R03194, EC 2.1.1.107). Catalysed by uroporphyrin-III C-methyltransferase: cobA (DTO10_00280), cobA (DTO10_24005); uroporphyrinogen III methyltransferase / synthase: cobA.
Isocitrate <=> Glyoxylate. Isocitrate <=> Succinate + Glyoxylate (R00479, EC 4.1.3.1). Catalysed by isocitrate/methylisocitrate lyase: DTO10_05055.
3-Phospho-D-glycerate <=> 3-Phosphonooxypyruvate. 3-Phospho-D-glycerate + NAD+ <=> 3-Phosphonooxypyruvate + NADH + H+ (R01513, EC 1.1.1.95). Catalysed by D-3-phosphoglycerate dehydrogenase / 2-oxoglutarate reductase: DTO10_00775, DTO10_02500, DTO10_06785, DTO10_25440.
Glycerone phosphate <=> Methylglyoxal. Glycerone phosphate <=> Methylglyoxal + Orthophosphate (R01016, EC 4.2.3.3). Catalysed by methylglyoxal synthase: DTO10_02200.
D-Ribose 5-phosphate <=> 5-Phospho-alpha-D-ribose 1-diphosphate. ATP + D-Ribose 5-phosphate <=> AMP + 5-Phospho-alpha-D-ribose 1-diphosphate (R01049, EC 2.7.6.1). Catalysed by ribose-phosphate pyrophosphokinase: DTO10_12010.
Glutaryl-CoA <=> Glutaconyl-1-CoA. Glutaryl-CoA + Acceptor <=> Glutaconyl-1-CoA + Reduced acceptor (R05579, EC 1.3.99.32). Catalysed by glutaryl-CoA dehydrogenase (non-decarboxylating): DTO10_18935.
D-Lysine <=> 6-Amino-2-oxohexanoate. D-Lysine + 2-Oxo acid <=> 6-Amino-2-oxohexanoate + D-Amino acid (R02851, EC 2.6.1.21). Catalysed by D-alanine transaminase: dat (DTO10_05505).
L-Serine <=> O-Acetyl-L-serine. L-Serine + Acetyl-CoA <=> O-Acetyl-L-serine + CoA (R00586, EC 2.3.1.30). Catalysed by serine O-acetyltransferase: cysE (DTO10_12250).
Hydrogen sulfide + O-Acetyl-L-serine <=> Acetate + L-Cysteine. O-Acetyl-L-serine + Hydrogen sulfide <=> L-Cysteine + Acetate (R00897, EC 2.5.1.47). Catalysed by cysteine synthase: cysK (DTO10_12150), cysK (DTO10_18190).
L-Serine <=> 5,10-Methylenetetrahydromethanopterin. L-Serine + 5,6,7,8-Tetrahydromethanopterin <=> 5,10-Methylenetetrahydromethanopterin + Glycine + H2O (R09099, EC 2.1.2.1). Catalysed by glycine hydroxymethyltransferase: DTO10_10720.
2-Phospho-D-glycerate <=> 3-Phospho-D-glycerate (R01518, EC 5.4.2.11, 5.4.2.12). Catalysed by 2,3-bisphosphoglycerate-dependent phosphoglycerate mutase: DTO10_06925; 2,3-bisphosphoglycerate-independent phosphoglycerate mutase: DTO10_09940.
alpha-D-Glucose 6-phosphate <=> beta-D-Fructose 6-phosphate (R02740, EC 5.3.1.9). Catalysed by glucose-6-phosphate isomerase: DTO10_09195.
Homogentisate <=> 4-Maleylacetoacetate. Homogentisate + Oxygen <=> 4-Maleylacetoacetate (R02519, EC 1.13.11.5). Catalysed by homogentisate 1,2-dioxygenase: DTO10_17985.
2,5-Dihydroxybenzoate <=> Maleylpyruvate. 2,5-Dihydroxybenzoate + Oxygen <=> Maleylpyruvate (R02656, EC 1.13.11.4). Catalysed by gentisate 1,2-dioxygenase: DTO10_18635.
3-Fumarylpyruvate <=> Fumarate + Pyruvate. 3-Fumarylpyruvate + H2O <=> Fumarate + Pyruvate (R01085, EC 3.7.1.5). Catalysed by acylpyruvate hydrolase: DTO10_18625.
Formate <=> CO2. Formate + NAD+ <=> H+ + CO2 + NADH (R00519, EC 1.17.1.9). Catalysed by formate dehydrogenase major subunit: DTO10_09865.
4-Hydroxybenzoate <=> 4-Hydroxybenzoyl-CoA. 4-Hydroxybenzoyl-CoA + H2O <=> 4-Hydroxybenzoate + CoA (R01301, EC 3.1.2.23). Catalysed by 4-hydroxybenzoyl-CoA thioesterase: DTO10_22335.
3-Hydroxybenzoate <=> 2,5-Dihydroxybenzoate. 3-Hydroxybenzoate + Oxygen + NADH + H+ <=> 2,5-Dihydroxybenzoate + NAD+ + H2O (R02589, EC 1.14.13.24). Catalysed by 3-hydroxybenzoate 6-monooxygenase: DTO10_18640.
2,3-Dihydroxytoluene <=> 2-Hydroxy-6-keto-2,4-heptadienoate. 2,3-Dihydroxytoluene + Oxygen <=> 2-Hydroxy-6-keto-2,4-heptadienoate (R04089, EC 1.13.11.2). Catalysed by catechol 2,3-dioxygenase: DTO10_06030, DTO10_14020.
Methylamine <=> N-Methyl-L-glutamate. Methylamine + L-Glutamate <=> Ammonia + N-Methyl-L-glutamate (R01586, EC 2.1.1.21). Catalysed by methylamine---glutamate N-methyltransferase subunit C: DTO10_23175.
Coenzyme F420 <=> Coenzyme F420-3. ATP + Coenzyme F420 + L-Glutamate <=> ADP + Coenzyme F420-3 + Orthophosphate (R09401, EC 6.3.2.32). Catalysed by gamma-F420-2:alpha-L-glutamate ligase: DTO10_04465.
D-Gluconic acid <=> 6-Phospho-D-gluconate. ATP + D-Gluconic acid <=> ADP + 6-Phospho-D-gluconate (R01737, EC 2.7.1.12). Catalysed by gluconokinase: gntK (DTO10_11115), gntK (DTO10_13455).
D-Gluconic acid <=> 2-Keto-D-gluconic acid. D-Gluconic acid + NADP+ <=> 2-Keto-D-gluconic acid + NADPH + H+ (R01739, EC 1.1.1.215). Catalysed by glyoxylate/hydroxypyruvate/2-ketogluconate reductase: DTO10_21965.
2-Dehydro-3-deoxy-D-gluconate <=> (4S)-4,6-Dihydroxy-2,5-dioxohexanoate. 2-Dehydro-3-deoxy-D-gluconate + NAD+ <=> (4S)-4,6-Dihydroxy-2,5-dioxohexanoate + NADH + H+ (R01542, EC 1.1.1.127). Catalysed by 2-dehydro-3-deoxy-D-gluconate 5-dehydrogenase: DTO10_00735, DTO10_24835.
L-Aspartate 4-semialdehyde <=> (2S,4S)-4-Hydroxy-2,3,4,5-tetrahydrodipicolinate. L-Aspartate 4-semialdehyde + Pyruvate <=> (2S,4S)-4-Hydroxy-2,3,4,5-tetrahydrodipicolinate + H2O (R10147, EC 4.3.3.7). Catalysed by 4-hydroxy-tetrahydrodipicolinate synthase: DTO10_20875.
L-2,4-Diaminobutanoate <=> 1,3-Diaminopropane. L-2,4-Diaminobutanoate <=> 1,3-Diaminopropane + CO2 (R07650, EC 4.1.1.86). Catalysed by L-2,4-diaminobutyrate decarboxylase: DTO10_11480.
3-Hydroxypimeloyl-CoA <=> 3-Oxopimeloyl-CoA. 3-Hydroxypimeloyl-CoA + NAD+ <=> 3-Oxopimeloyl-CoA + NADH + H+ (R05305, EC 1.1.1.35). Catalysed by 3-hydroxyacyl-CoA dehydrogenase: DTO10_09625.
3-Oxopimeloyl-CoA <=> Glutaryl-CoA. 3-Oxopimeloyl-CoA + CoA <=> Glutaryl-CoA + Acetyl-CoA (R05586, EC 2.3.1.16). Catalysed by acetyl-CoA acyltransferase: DTO10_09620, DTO10_15095.
Urea <=> HCO3- + Ammonia. Urea + 2 H2O <=> HCO3- + 2 Ammonia (R13420, EC 3.5.1.5). Catalysed by urease subunit alpha: ureC (DTO10_10785), ureC (DTO10_18145); urease subunit beta: DTO10_10780, DTO10_18140; urease subunit gamma: DTO10_10775, DTO10_18135.
Ammonia <=> L-Glutamine. ATP + L-Glutamate + Ammonia <=> ADP + Orthophosphate + L-Glutamine (R00253, EC 6.3.1.2). Catalysed by glutamine synthetase: glnA (DTO10_21265).
3'-Phosphoadenylyl sulfate <=> Adenylyl sulfate. 3'-Phosphoadenylyl sulfate + H2O <=> Adenylyl sulfate + Orthophosphate (R00508, EC 3.1.3.7). Catalysed by bifunctional oligoribonuclease and PAP phosphatase NrnA: DTO10_05115, DTO10_18925.
O-Succinyl-L-homoserine + Hydrogen sulfide <=> L-Homocysteine + Succinate (R01288, EC 2.5.1.48). Catalysed by cystathionine gamma-synthase: DTO10_17955.
Hydrogen sulfide <=> Polysulfide. n Hydrogen sulfide + n Quinone <=> Polysulfide + n Hydroquinone (R10152, EC 1.8.5.4). Catalysed by sulfide:quinone oxidoreductase: DTO10_07015, DTO10_17830.
Thiosulfate <=> Sulfite. Thiosulfate + Cyanide ion <=> Sulfite + Thiocyanate (R01931, EC 2.8.1.1). Catalysed by thiosulfate/3-mercaptopyruvate sulfurtransferase: DTO10_01980.
Parapyruvate <=> Pyruvate. Parapyruvate <=> 2 Pyruvate (R00008, EC 4.1.3.17). Catalysed by 4-hydroxy-4-methyl-2-oxoglutarate aldolase: DTO10_09735.
D-Glucose 1-phosphate <=> UDP-glucose. UTP + D-Glucose 1-phosphate <=> Diphosphate + UDP-glucose (R00289, EC 2.7.7.9). Catalysed by UTP--glucose-1-phosphate uridylyltransferase: galU (DTO10_04020), galU (DTO10_07830), galU (DTO10_07985).
UDP-glucose <=> UDP-glucuronate. UDP-glucose + H2O + 2 NAD+ <=> UDP-glucuronate + 2 NADH + 2 H+ (R00286, EC 1.1.1.22). Catalysed by UDPglucose 6-dehydrogenase: DTO10_03980, DTO10_18030.
4-Carboxy-4-hydroxy-2-oxoadipate <=> Pyruvate + Oxaloacetate. 4-Carboxy-4-hydroxy-2-oxoadipate <=> Oxaloacetate + Pyruvate (R00350, EC 4.1.3.17). Catalysed by 4-hydroxy-4-methyl-2-oxoglutarate aldolase: DTO10_09735.
Ethanol <=> Acetaldehyde. Ethanol + NAD+ <=> Acetaldehyde + NADH + H+ (R00754, EC 1.1.1.1). Catalysed by alcohol dehydrogenase, propanol-preferring: DTO10_14060.
D-Fructose 1-phosphate <=> Glycerone phosphate. D-Fructose 1-phosphate <=> Glycerone phosphate + D-Glyceraldehyde (R02568, EC 4.1.2.13). Catalysed by fructose-bisphosphate aldolase, class II: DTO10_10870, DTO10_16000.
alpha-D-Glucose <=> beta-D-Glucose (R01602, EC 5.1.3.3). Catalysed by aldose 1-epimerase: DTO10_19100.
beta-D-Glucose <=> D-Glucono-1,5-lactone. beta-D-Glucose + NAD+ <=> D-Glucono-1,5-lactone + NADH + H+ (R01520, EC 1.1.1.47). Catalysed by glucose 1-dehydrogenase: DTO10_17000.
beta-D-Glucose <=> D-Glucono-1,5-lactone. beta-D-Glucose + NADP+ <=> D-Glucono-1,5-lactone + NADPH + H+ (R01521, EC 1.1.1.47). Catalysed by glucose 1-dehydrogenase: DTO10_17000.
beta-D-Glucose <=> beta-D-Glucose 6-phosphate. ATP + beta-D-Glucose <=> ADP + beta-D-Glucose 6-phosphate (R01600, EC 2.7.1.2). Catalysed by glucokinase: DTO10_03245, DTO10_12590, DTO10_13415.
alpha-D-Glucose <=> alpha-D-Glucose 6-phosphate. ATP + alpha-D-Glucose <=> ADP + alpha-D-Glucose 6-phosphate (R01786, EC 2.7.1.2). Catalysed by glucokinase: DTO10_03245, DTO10_12590, DTO10_13415.
D-Glucose 1-phosphate <=> alpha-D-Glucose 6-phosphate (R00959, EC 5.4.2.2). Catalysed by phosphoglucomutase: DTO10_17145.
Butanoyl-CoA <=> Crotonoyl-CoA. Butanoyl-CoA + FAD <=> FADH2 + Crotonoyl-CoA (R01175, EC 1.3.8.1). Catalysed by butyryl-CoA dehydrogenase: DTO10_10905, DTO10_17600, DTO10_25000.
L-Homoserine <=> O-Phospho-L-homoserine. ATP + L-Homoserine <=> ADP + O-Phospho-L-homoserine (R01771, EC 2.7.1.39). Catalysed by homoserine kinase: DTO10_09440.
O-Phospho-L-homoserine <=> L-Threonine. O-Phospho-L-homoserine + H2O <=> L-Threonine + Orthophosphate (R01466, EC 4.2.3.1). Catalysed by threonine synthase: DTO10_09445.
L-Threonine <=> Glycine. L-Threonine <=> Glycine + Acetaldehyde (R00751, EC 4.1.2.48). Catalysed by threonine aldolase: DTO10_15905.
L-Homoserine <=> L-Aspartate 4-semialdehyde. L-Homoserine + NAD+ <=> L-Aspartate 4-semialdehyde + NADH + H+ (R01773, EC 1.1.1.3). Catalysed by homoserine dehydrogenase: DTO10_09450.
L-Homoserine <=> L-Aspartate 4-semialdehyde. L-Homoserine + NADP+ <=> L-Aspartate 4-semialdehyde + NADPH + H+ (R01775, EC 1.1.1.3). Catalysed by homoserine dehydrogenase: DTO10_09450.
L-Homoserine <=> O-Succinyl-L-homoserine. Succinyl-CoA + L-Homoserine <=> CoA + O-Succinyl-L-homoserine (R01777, EC 2.3.1.46). Catalysed by homoserine O-succinyltransferase/O-acetyltransferase: DTO10_01640.
N-Succinyl-LL-2,6-diaminoheptanedioate <=> LL-2,6-Diaminoheptanedioate. N-Succinyl-LL-2,6-diaminoheptanedioate + H2O <=> Succinate + LL-2,6-Diaminoheptanedioate (R02734, EC 3.5.1.18). Catalysed by succinyl-diaminopimelate desuccinylase: DTO10_05510, DTO10_14420, DTO10_21080, DTO10_24865, DTO10_25790.
LL-2,6-Diaminoheptanedioate <=> meso-2,6-Diaminoheptanedioate (R02735, EC 5.1.1.7). Catalysed by diaminopimelate epimerase: DTO10_01220.
meso-2,6-Diaminoheptanedioate <=> L-Lysine. meso-2,6-Diaminoheptanedioate <=> L-Lysine + CO2 (R00451, EC 4.1.1.20). Catalysed by diaminopimelate decarboxylase: lysA (DTO10_02615).
D-Fructose <=> D-Fructose 1-phosphate. Protein N(pi)-phospho-L-histidine + D-Fructose <=> Protein histidine + D-Fructose 1-phosphate (R03232, EC 2.7.1.202). Catalysed by fructose PTS system EIIBC or EIIC component: DTO10_01160.
2-Carboxy-2,5-dihydro-5-oxofuran-2-acetate <=> 2-Oxo-2,3-dihydrofuran-5-acetate. 2-Carboxy-2,5-dihydro-5-oxofuran-2-acetate <=> 2-Oxo-2,3-dihydrofuran-5-acetate + CO2 (R03470, EC 4.1.1.44). Catalysed by 4-carboxymuconolactone decarboxylase: DTO10_15705.
D-Allose 6-phosphate <=> D-Allulose 6-phosphate (R09030, EC 5.3.1.6). Catalysed by ribose 5-phosphate isomerase B: rpiB.
3-Hydroxy-3-(4-methylpent-3-en-1-yl)glutaryl-CoA <=> 7-Methyl-3-oxo-6-octenoyl-CoA. 3-Hydroxy-3-(4-methylpent-3-en-1-yl)glutaryl-CoA <=> 7-Methyl-3-oxo-6-octenoyl-CoA + Acetate (R08090, EC 4.1.3.4). Catalysed by hydroxymethylglutaryl-CoA lyase: DTO10_24590, DTO10_25755.
7-Methyl-3-oxo-6-octenoyl-CoA <=> 5-Methylhex-4-enoyl-CoA + Acetyl-CoA. 7-Methyl-3-oxo-6-octenoyl-CoA + CoA <=> 5-Methylhex-4-enoyl-CoA + Acetyl-CoA (R08091, EC 2.3.1.16). Catalysed by acetyl-CoA acyltransferase: DTO10_09620, DTO10_15095.
(2E)-5-Methylhexa-2,4-dienoyl-CoA <=> 3-Hydroxy-5-methylhex-4-enoyl-CoA. (2E)-5-Methylhexa-2,4-dienoyl-CoA + H2O <=> 3-Hydroxy-5-methylhex-4-enoyl-CoA (R08093, EC 4.2.1.17). Catalysed by enoyl-CoA hydratase: DTO10_17440.
5-Methyl-3-oxo-4-hexenoyl-CoA <=> 3-Methylcrotonyl-CoA. 5-Methyl-3-oxo-4-hexenoyl-CoA + CoA <=> 3-Methylcrotonyl-CoA + Acetyl-CoA (R08095, EC 2.3.1.16). Catalysed by acetyl-CoA acyltransferase: DTO10_09620, DTO10_15095.
O-Phospho-L-serine <=> 3-Phosphonooxypyruvate. O-Phospho-L-serine + 2-Oxoglutarate <=> 3-Phosphonooxypyruvate + L-Glutamate (R04173, EC 2.6.1.52). Catalysed by phosphoserine aminotransferase: DTO10_18285.
2,3,4,5-Tetrahydrodipicolinate <=> (2S,4S)-4-Hydroxy-2,3,4,5-tetrahydrodipicolinate. 2,3,4,5-Tetrahydrodipicolinate + NAD+ + H2O <=> (2S,4S)-4-Hydroxy-2,3,4,5-tetrahydrodipicolinate + NADH + H+ (R04198, EC 1.17.1.8). Catalysed by 4-hydroxy-tetrahydrodipicolinate reductase: DTO10_02205.
2,3,4,5-Tetrahydrodipicolinate <=> (2S,4S)-4-Hydroxy-2,3,4,5-tetrahydrodipicolinate. 2,3,4,5-Tetrahydrodipicolinate + NADP+ + H2O <=> (2S,4S)-4-Hydroxy-2,3,4,5-tetrahydrodipicolinate + NADPH + H+ (R04199, EC 1.17.1.8). Catalysed by 4-hydroxy-tetrahydrodipicolinate reductase: DTO10_02205.
N-Succinyl-LL-2,6-diaminoheptanedioate <=> N-Succinyl-2-L-amino-6-oxoheptanedioate. N-Succinyl-LL-2,6-diaminoheptanedioate + 2-Oxoglutarate <=> N-Succinyl-2-L-amino-6-oxoheptanedioate + L-Glutamate (R04475, EC 2.6.1.17). Catalysed by acetylornithine/N-succinyldiaminopimelate aminotransferase: DTO10_18595.
3-Sulfocatechol <=> 2-Hydroxymuconate. 3-Sulfocatechol + Oxygen + H2O <=> 2-Hydroxymuconate + Sulfite (R07795, EC 1.13.11.2). Catalysed by catechol 2,3-dioxygenase: DTO10_06030, DTO10_14020.
Parathion <=> Paraoxon. Parathion + [Reduced NADPH---hemoprotein reductase] + Oxygen <=> Paraoxon + [Oxidized NADPH---hemoprotein reductase] + Sulfur + H2O (R05259, EC 1.14.14.1). Catalysed by cytochrome P450 / NADPH-cytochrome P450 reductase: DTO10_19080.
Chloroacetaldehyde <=> Chloroacetic acid. Chloroacetaldehyde + NAD+ + H2O <=> Chloroacetic acid + NADH + H+ (R05286, EC 1.2.1.3). Catalysed by aldehyde dehydrogenase (NAD+): DTO10_00655, DTO10_17450, DTO10_19140.
Chloroacetic acid <=> Glycolate. Chloroacetic acid + H2O <=> Glycolate + Hydrochloric acid (R05287, EC 3.8.1.2). Catalysed by 2-haloacid dehalogenase: DTO10_16050, DTO10_25505.
trans-3-Chloro-2-propene-1-ol <=> trans-3-Chloroallyl aldehyde. trans-3-Chloro-2-propene-1-ol + NAD+ <=> trans-3-Chloroallyl aldehyde + NADH + H+ (R05233, EC 1.1.1.1). Catalysed by alcohol dehydrogenase, propanol-preferring: DTO10_14060.
trans-3-Chloroallyl aldehyde <=> trans-3-Chloroacrylic acid. trans-3-Chloroallyl aldehyde + H2O <=> trans-3-Chloroacrylic acid + 2 H+ (R05237, EC 1.2.1.3). Catalysed by aldehyde dehydrogenase (NAD+): DTO10_00655, DTO10_17450, DTO10_19140.
cis-3-Chloro-2-propene-1-ol <=> cis-3-Chloroallyl aldehyde. cis-3-Chloro-2-propene-1-ol + NAD+ <=> cis-3-Chloroallyl aldehyde + NADH + H+ (R05234, EC 1.1.1.1). Catalysed by alcohol dehydrogenase, propanol-preferring: DTO10_14060.
cis-3-Chloroallyl aldehyde <=> cis-3-Chloroacrylic acid. cis-3-Chloroallyl aldehyde + H2O <=> cis-3-Chloroacrylic acid + 2 H+ (R05238, EC 1.2.1.3). Catalysed by aldehyde dehydrogenase (NAD+): DTO10_00655, DTO10_17450, DTO10_19140.
3-Vinylcatechol <=> 2-Hydroxy-6-oxoocta-2,4,7-trienoate. 3-Vinylcatechol + Oxygen <=> 2-Hydroxy-6-oxoocta-2,4,7-trienoate (R05404, EC 1.13.11.2). Catalysed by catechol 2,3-dioxygenase: DTO10_06030, DTO10_14020.
Benzoylacetyl-CoA <=> Benzoyl-CoA. Benzoylacetyl-CoA + CoA <=> Benzoyl-CoA + Acetyl-CoA (R05506, EC 2.3.1.16). Catalysed by acetyl-CoA acyltransferase: DTO10_09620, DTO10_15095.
3-(3-Hydroxyphenyl)propanoic acid <=> 3-(2,3-Dihydroxyphenyl)propanoate. 3-(3-Hydroxyphenyl)propanoic acid + Oxygen + NADH + H+ <=> 3-(2,3-Dihydroxyphenyl)propanoate + H2O + NAD+ (R06786, EC 1.14.13.127). Catalysed by 3-(3-hydroxy-phenyl)propionate hydroxylase: DTO10_22330.
4-Chlorocatechol <=> 5-Chloro-2-hydroxymuconic semialdehyde. 4-Chlorocatechol + Oxygen <=> 5-Chloro-2-hydroxymuconic semialdehyde (R05406, EC 1.13.11.2). Catalysed by catechol 2,3-dioxygenase: DTO10_06030, DTO10_14020.
4-Hydroxyphenacyl alcohol <=> 4-Hydroxybenzoate. 4-Hydroxyphenacyl alcohol + Oxygen <=> 4-Hydroxybenzoate + Formate (R01305, EC 1.13.11.41). Catalysed by 2,4'-dihydroxyacetophenone dioxygenase: DTO10_24990.
1-Hydroxymethylnaphthalene <=> 1-Naphthaldehyde. 1-Hydroxymethylnaphthalene + NAD+ <=> 1-Naphthaldehyde + NADH + H+ (R06917, EC 1.1.1.1). Catalysed by alcohol dehydrogenase, propanol-preferring: DTO10_14060.
(2-Naphthyl)methanol <=> 2-Naphthaldehyde. (2-Naphthyl)methanol + NAD+ <=> 2-Naphthaldehyde + NADH + H+ (R06927, EC 1.1.1.1). Catalysed by alcohol dehydrogenase, propanol-preferring: DTO10_14060.
Phenylacetonitrile <=> Phenylacetic acid. Phenylacetonitrile + 2 H2O <=> Phenylacetic acid + Ammonia (R07855, EC 3.5.5.1). Catalysed by nitrilase: DTO10_07430.
Benzonitrile <=> Benzoate. Benzonitrile + 2 H2O <=> Benzoate + Ammonia (R05591, EC 3.5.5.1). Catalysed by nitrilase: DTO10_07430.
Trinitrotoluene <=> 4-Hydroxylamino-2,6-dinitrotoluene. Trinitrotoluene + 2 NADPH + 2 H+ <=> 4-Hydroxylamino-2,6-dinitrotoluene + 2 NADP+ + H2O (R08014, EC 1.-.-.-). Catalysed by N-ethylmaleimide reductase: DTO10_21520.
Trinitrotoluene <=> 4-Hydroxylamino-2,6-dinitrotoluene. Trinitrotoluene + 2 NADH + 2 H+ <=> 4-Hydroxylamino-2,6-dinitrotoluene + 2 NAD+ + H2O (R08017, EC 1.-.-.-). Catalysed by N-ethylmaleimide reductase: DTO10_21520.
Trinitrotoluene <=> 2-Hydroxylamino-4,6-dinitrotoluene. Trinitrotoluene + 2 NADH + 2 H+ <=> 2-Hydroxylamino-4,6-dinitrotoluene + 2 NAD+ + H2O (R08042, EC 1.-.-.-). Catalysed by N-ethylmaleimide reductase: DTO10_21520.
L-Fucono-1,5-lactone <=> L-Fuconate. L-Fucono-1,5-lactone + H2O <=> L-Fuconate (R10689, EC 3.1.1.120). Catalysed by L-fucono-1,5-lactonase: DTO10_06825.
scyllo-Inositol <=> 2,4,6/3,5-Pentahydroxycyclohexanone. scyllo-Inositol + NADP+ <=> 2,4,6/3,5-Pentahydroxycyclohexanone + NADPH + H+ (R09954, EC 1.1.1.371, 1.1.1.-). Catalysed by scyllo-inositol 2-dehydrogenase (NADP+): DTO10_24350; scyllo-inositol 2-dehydrogenase (NADP+): DTO10_18990.
Methanesulfonic acid <=> Sulfite. Methanesulfonic acid + Reduced FMN + Oxygen <=> FMN + Sulfite + H2O + Formaldehyde (R10206, EC 1.14.14.34, 1.14.14.5). Catalysed by FMN reductase: ssuE (DTO10_00315); alkanesulfonate monooxygenase: ssuD (DTO10_12020).
3,24-Dioxocholest-4-en-26-oyl-CoA <=> 3-Oxochol-4-en-24-oyl-CoA. 3,24-Dioxocholest-4-en-26-oyl-CoA + CoA <=> 3-Oxochol-4-en-24-oyl-CoA + Propanoyl-CoA (R13467, EC 2.3.1.16). Catalysed by acetyl-CoA acyltransferase: DTO10_09620, DTO10_15095.
3,22-Dioxochol-4-en-24-oyl-CoA <=> 3-Oxopregnene-20-carboxyl-CoA. 3,22-Dioxochol-4-en-24-oyl-CoA + CoA <=> 3-Oxopregnene-20-carboxyl-CoA + Acetyl-CoA (R13471, EC 2.3.1.16). Catalysed by acetyl-CoA acyltransferase: DTO10_09620, DTO10_15095.
3-[(3aS,4S,5R,7aS)-5-Hydroxy-7a-methyl-1-oxooctahydro-1H-inden-4-yl]-3-oxopropanoyl-CoA <=> (3aS,4S,5R,7aS)-5-Hydroxy-7a-methyl-1-oxooctahydro-1H-indene-4-carboxyl-CoA + Acetyl-CoA. 3-[(3aS,4S,5R,7aS)-5-Hydroxy-7a-methyl-1-oxooctahydro-1H-inden-4-yl]-3-oxopropanoyl-CoA + CoA <=> (3aS,4S,5R,7aS)-5-Hydroxy-7a-methyl-1-oxooctahydro-1H-indene-4-carboxyl-CoA + Acetyl-CoA (R13479, EC 2.3.1.16). Catalysed by acetyl-CoA acyltransferase: DTO10_09620, DTO10_15095.
9-Carboxy-6-methyl-3,7-dioxononanoyl-CoA <=> 7-Carboxy-4-methyl-5-oxoheptanoyl-CoA. 9-Carboxy-6-methyl-3,7-dioxononanoyl-CoA + CoA <=> 7-Carboxy-4-methyl-5-oxoheptanoyl-CoA + Acetyl-CoA (R13483, EC 2.3.1.16). Catalysed by acetyl-CoA acyltransferase: DTO10_09620, DTO10_15095.

Other genes on the map:
DTO10_08895: CoA transferase [K01796; EC 5.1.99.4]
DTO10_06795: fucose isomerase [K02431; EC 5.1.3.29]
sfnG (DTO10_17010): dimethyl sulfone monooxygenase SfnG [K17228; EC 1.14.14.35]

Modules complete in this genome:
Formaldehyde assimilation, ribulose monophosphate pathway (M00345)
Pentose phosphate pathway (Pentose phosphate cycle) (M00004)
Pentose phosphate pathway, oxidative phase, glucose-6P => ribulose-5P (M00006)
Pentose phosphate pathway, non-oxidative phase, fructose-6P => ribose-5P (M00007)
Assimilatory sulfate reduction, sulfate => H2S (M00176)
Assimilatory nitrate reduction, nitrate => ammonia (M00531)
Phosphate acetyltransferase-acetate kinase pathway, acetyl-CoA => acetate (M00579)
Pentose phosphate pathway, archaea, fructose-6P => ribose-5P (M00580)
